KBase model GCF_000012565.1: Fatty acid biosynthesis
Organism: Ehrlichia canis str. Jake
27 reactions and 6 genes.
The model file names no subsystems; reactions are grouped by the subsystem or pathway that their identifiers have in BiGG, VMH, KEGG or MetaCyc, so a group may be only a fragment of its pathway.

1. biotin-carboxyl-carrier-protein:carbon-dioxide ligase (ADP-forming), EC 6.3.4.14
   ATP + H2CO3 + Holo-[carboxylase] ⇌ ADP + Phosphate + H+ + Carboxybiotin-carboxyl-carrier protein  (cytosol)
   Genes: ECAJ_RS02795

2. Dodecanoyl-[acyl-carrier protein]:malonyl-CoA C-acyltransferase(decarboxylating, oxoacyl- and enoyl-reducing), EC 1.3.1.9, 2.3.1.86
   NADH + 2 H+ + (2E)-Dodecenoyl-[acp] → NAD + Dodecanoyl-ACP  (cytosol)
   Genes: ECAJ_RS01420

3. dodecanoyl-[acyl-carrier-protein]:malonyl-[acyl-carrier-protein] C-acyltransferase (decarboxylating), EC 2.3.1.179, 2.3.1.180, 2.3.1.41
   Dodecanoyl-ACP + Malonyl-acyl-carrierprotein- → CO2 + 3-oxotetradecanoyl-acp + ACP  (cytosol)
   Genes: ECAJ_RS01155 and ECAJ_RS02970

4. (3R)-3-Hydroxytetradecanoyl-[acyl-carrier-protein]:NADP+ oxidoreductase, EC 1.1.1.100, 2.3.1.85, 2.3.1.86
   NADP + HMA ⇌ NADPH + 3-oxotetradecanoyl-acp  (cytosol)
   Genes: ECAJ_RS01960

5. [Acyl-carrier-protein] acetyltransferase
   CoA + H+ + hexadecanoyl-acp ⇌ Palmitoyl-CoA + ACP  (cytosol)
   Genes: ECAJ_RS04005

6. Malonyl-CoA:[acyl-carrier-protein] S-malonyltransferase, EC 2.3.1.39, 2.3.1.85, 2.3.1.86
   H+ + Malonyl-CoA + ACP ⇌ CoA + Malonyl-acyl-carrierprotein-  (cytosol)
   Genes: ECAJ_RS04005

7. butyryl-[acyl-carrier protein]:malonyl-[acyl-carrier-protein] C-acyltransferase (decarboxylating), EC 2.3.1.179, 2.3.1.180, 2.3.1.41
   Butyryl-ACP + Malonyl-acyl-carrierprotein- → CO2 + 3-Oxohexanoyl-[acp] + ACP  (cytosol)
   Genes: ECAJ_RS01155 and ECAJ_RS02970

8. (3R)-3-Hydroxyhexanoyl-[acyl-carrier-protein]:NADP+ oxidoreductase, EC 1.1.1.100, 2.3.1.85, 2.3.1.86
   NADP + D-3-Hydroxyhexanoyl-[acp] ⇌ NADPH + 3-Oxohexanoyl-[acp]  (cytosol)
   Genes: ECAJ_RS01960

9. acetyl-CoA:[acyl-carrier-protein] S-acetyltransferase, EC 2.3.1.179, 2.3.1.180, 2.3.1.38
   Acetyl-CoA + ACP ⇌ CoA + Acetyl-ACP  (cytosol)
   Genes: ECAJ_RS01155 and ECAJ_RS02970

10. Acyl-[acyl-carrier-protein]:malonyl-[acyl-carrier-protein] C-acyltransferase (decarboxylating), EC 2.3.1.179, 2.3.1.180, 2.3.1.41
   Malonyl-acyl-carrierprotein- + Acetyl-ACP → CO2 + Acetoacetyl-ACP + ACP  (cytosol)
   Genes: ECAJ_RS01155 and ECAJ_RS02970

11. (3R)-3-Hydroxybutanoyl-[acyl-carrier protein]:NADP+ oxidoreductase, EC 1.1.1.100, 2.3.1.85, 2.3.1.86
   NADP + (R)-3-Hydroxybutanoyl-[acyl-carrier protein] ⇌ NADPH + Acetoacetyl-ACP  (cytosol)
   Genes: ECAJ_RS01960

12. fatty-acyl-ACP synthase (n-C14:0ACP), mitochondrial
   H2O + 2 NADP + CO2 + Myristoyl-ACP + ACP → 2 NADPH + 2 H+ + Dodecanoyl-ACP + Malonyl-acyl-carrierprotein-  (cytosol)

13. hexanoyl-[acyl-carrier protein]:malonyl-[acyl-carrier-protein] C-acyltransferase (decarboxylating), EC 2.3.1.179, 2.3.1.180, 2.3.1.41
   H+ + Hexanoyl-ACP + Malonyl-acyl-carrierprotein- → CO2 + 3-oxooctanoyl-acp + ACP  (cytosol)
   Genes: ECAJ_RS01155 and ECAJ_RS02970

14. (3R)-3-Hydroxyoctanoyl-[acyl-carrier-protein]:NADP+ oxidoreductase, EC 1.1.1.100, 2.3.1.85, 2.3.1.86
   NADP + (R)-3-Hydroxyoctanoyl-[acyl-carrier protein] ⇌ NADPH + H+ + 3-oxooctanoyl-acp  (cytosol)
   Genes: ECAJ_RS01960

15. Decanoyl-[acyl-carrier protein]:malonyl-[acyl-carrier-protein] C-acyltransferase (decarboxylating), EC 2.3.1.179, 2.3.1.180, 2.3.1.41
   Decanoyl-ACP + Malonyl-acyl-carrierprotein- → CO2 + 3-oxododecanoyl-acp + ACP  (cytosol)
   Genes: ECAJ_RS01155 and ECAJ_RS02970

16. (3R)-3-Hydroxydodecanoyl-[acyl-carrier-protein]:NADP+ oxidoreductase, EC 1.1.1.100, 2.3.1.85, 2.3.1.86
   NADP + D-3-Hydroxydodecanoyl-[acp] ⇌ NADPH + 3-oxododecanoyl-acp  (cytosol)
   Genes: ECAJ_RS01960

17. Tetradecanoyl-[acyl-carrier protein]:malonyl-[acyl-carrier-protein] C-acyltransferase (decarboxylating), EC 2.3.1.179, 2.3.1.180, 2.3.1.41
   Myristoyl-ACP + Malonyl-acyl-carrierprotein- → CO2 + 3-oxohexadecanoyl-acp + ACP  (cytosol)
   Genes: ECAJ_RS01155 and ECAJ_RS02970

18. (3R)-3-Hydroxypalmitoyl-[acyl-carrier-protein]:NADP+ oxidoreductase, EC 1.1.1.100, 2.3.1.85, 2.3.1.86
   NADP + R-3-hydroxypalmitoyl-acyl-carrierprotein- ⇌ NADPH + 3-oxohexadecanoyl-acp  (cytosol)
   Genes: ECAJ_RS01960

19. Octanoyl-[acyl-carrier protein]:malonyl-[acyl-carrier-protein] C-acyltransferase (decarboxylating), EC 2.3.1.179, 2.3.1.180, 2.3.1.41
   Octanoyl-ACP + Malonyl-acyl-carrierprotein- → CO2 + 3-oxodecanoyl-acp + ACP  (cytosol)
   Genes: ECAJ_RS01155 and ECAJ_RS02970

20. (3R)-3-Hydroxydecanoyl-[acyl-carrier-protein]:NADP+ oxidoreductase, EC 1.1.1.100, 2.3.1.85, 2.3.1.86
   NADP + (R)-3-Hydroxydecanoyl-[acyl-carrier protein] ⇌ NADPH + H+ + 3-oxodecanoyl-acp  (cytosol)
   Genes: ECAJ_RS01960

21. Decanoyl-[acyl-carrier protein]:malonyl-CoA C-acyltransferase(decarboxylating, oxoacyl- and enoyl-reducing), EC 1.3.1.9, 2.3.1.86
   NADH + 2 H+ + (2E)-Decenoyl-[acp] → NAD + Decanoyl-ACP  (cytosol)
   Genes: ECAJ_RS01420

22. Butyryl-[acyl-carrier protein]:malonyl-CoA C-acyltransferase(decarboxylating, oxoacyl- and enoyl-reducing), EC 1.3.1.9, 2.3.1.86
   NADH + 2 H+ + But-2-enoyl-[acyl-carrier protein] → NAD + Butyryl-ACP  (cytosol)
   Genes: ECAJ_RS01420

23. rxn07579, EC 1.3.1.-, 1.3.1.9
   NADH + H+ + (2E)-Octadecenoyl-[acp] ⇌ NAD + Stearoyl-[acyl-carrier protein]  (cytosol)
   Genes: ECAJ_RS01420

24. Octanoyl-[acyl-carrier protein]:malonyl-CoA C-acyltransferase(decarboxylating, oxoacyl- and enoyl-reducing), EC 1.3.1.9, 2.3.1.86
   NADH + H+ + (2E)-Octenoyl-[acp] → NAD + Octanoyl-ACP  (cytosol)
   Genes: ECAJ_RS01420

25. Hexadecanoyl-[acyl-carrier protein]:malonyl-CoA C-acyltransferase(decarboxylating, oxoacyl- and enoyl-reducing), EC 1.3.1.9, 2.3.1.86
   NADH + H+ + (2E)-Hexadecenoyl-[acp] → NAD + hexadecanoyl-acp  (cytosol)
   Genes: ECAJ_RS01420

26. Tetradecanoyl-[acyl-carrier protein]:malonyl-CoA C-acyltransferase(decarboxylating, oxoacyl- and enoyl-reducing), EC 1.3.1.9, 2.3.1.86
   NADH + 2 H+ + (2E)-Tetradecenoyl-[acp] → NAD + Myristoyl-ACP  (cytosol)
   Genes: ECAJ_RS01420

27. Hexanoyl-[acyl-carrier protein]:malonyl-CoA C-acyltransferase(decarboxylating, oxoacyl- and enoyl-reducing), EC 1.3.1.9, 2.3.1.86
   NADH + H+ + (2E)-Hexenoyl-[acp] → NAD + Hexanoyl-ACP  (cytosol)
   Genes: ECAJ_RS01420